phosphopantothenate biosynthesis III (archaebacteria) in an organism or community that the file does not name
Subsystem of Generated from BioCyc Pathway/Genome Database (bernardnguyen/RetSynth), a genome-scale metabolic model of an organism or community that the file does not name. It holds 3 reactions and 2 genes.

1. ATP:(R)-pantoate 4-phosphotransferase, EC 2.7.1.169
   ATP + (R)-pantoate → H+ + ADP + (R)-4-phosphopantoate  (CCO-CYTOSOL)
   Genes: TK2141

2. (R)-4-phosphopantoate:beta-alanine ligase (AMP-forming), EC 6.3.2.36
   (R)-4-phosphopantoate + beta-alanine + ATP → (R)-4'-phosphopantothenate + AMP + diphosphate + H+  (CCO-CYTOSOL)
   Genes: TK1686

3. RXN-15635, EC 2.1.2.11
   5,10-methylene-tetrahydromethanopterin + 3-methyl-2-oxobutanoate + H2O → 2-dehydropantoate + tetrahydromethanopterin  (CCO-CYTOSOL)

Genes: TK2141, TK1686